# Cardiolipin Biosynthesis CL(13:0/16:0/a-25:0/a-25:0) (SMP0269525)

Organism: Mus musculus
Category: Metabolite Pathway / Metabolic

## Summary
Cardiolipin (CL) is an important component of the inner mitochondrial membrane where it constitutes about 20% of the total lipid composition. It is essential for the optimal function of numerous enzymes that are involved in mitochondrial energy metabolism (Wikipedia). Cardiolipin biosynthesis occurs mainly in the mitochondria, but there also exists an alternative synthesis route for CDP-diacylglycerol that takes place in the endoplasmic reticulum. This second route may supplement this pathway. All membrane-localized enzymes are coloured dark green in the image. First, dihydroxyacetone phosphate (or glycerone phosphate) from glycolysis is used by the cytosolic enzyme glycerol-3-phosphate dehydrogenase [NAD(+)] to synthesize sn-glycerol 3-phosphate. Second, the mitochondrial outer membrane enzyme glycerol-3-phosphate acyltransferase esterifies an acyl-group to the sn-1 position of sn-glycerol 3-phosphate to form 1-acyl-sn-glycerol 3-phosphate (lysophosphatidic acid or LPA). Third, the enzyme 1-acyl-sn-glycerol-3-phosphate acyltransferase converts LPA into phosphatidic acid (PA or 1,2-diacyl-sn-glycerol 3-phosphate) by esterifying an acyl-group to the sn-2 position of the glycerol backbone. PA is then transferred to the inner mitochondrial membrane to continue cardiolipin synthesis. Fourth, magnesium-dependent phosphatidate cytidylyltransferase catalyzes the conversion of PA into CDP-diacylglycerol. Fifth, CDP-diacylglycerol--glycerol-3-phosphate 3-phosphatidyltransferase synthesizes phosphatidylglycerophosphate (PGP). Sixth, phosphatidylglycerophosphatase and protein-tyrosine phosphatase dephosphorylates PGP to form phosphatidylglycerol (PG). Last, cardiolipin synthase catalyzes the synthesis of cardiolipin by transferring a phosphatidyl group from a second CDP-diacylglycerol to PG. It requires a divalent metal cation cofactor.

## References
PMID 3027100, PMID 3755721, PMID 3015943, PMID 1721057, PMID 16682971, PMID 16141072